One subsystem of Path2Models BMID000000142468, a genome-scale metabolic model of Escherichia coli P12b: 2 reactions and 4 genes.
The model assigns no subsystems; reactions are grouped by the KEGG pathway of their KEGG reaction, so a group may be only a fragment of its pathway. Arrows are two-way because the pipeline did not curate directions.

reaction | equation | compartment | EC | gene rule | PMID
R05506 | CoA + 3-oxo-3-phenylpropionyl-CoA <-> acetyl-CoA(4-) + benzoyl-CoA | intracellular | 2.3.1.-, 2.3.1.16 | P12B_c2435 or MetaCyc_GI9X_2475_MONOMER | -
R05440 | H(+) + NADH(2-) + ethylbenzene + dioxygen <-> cis-1,2-dihydro-3-ethylcatechol + NAD(+) | intracellular | 1.14.12.- | P12B_c2640 or P12B_c2642 | -

Subsystem: Ethylbenzene degradation